One subsystem of 46503.2312 (emmamglass/PATHGENN), a genome-scale metabolic model of Parabacteroides merdae: 68 reactions and 95 genes.
The model file names no subsystems; reactions are grouped by the subsystem or pathway that their identifiers have in BiGG, VMH, KEGG or MetaCyc, so a group may be only a fragment of its pathway.
Identifiers like aba:Acid345_2395 are KEGG genes, often of other species, which seem to stand in for this genome's matching genes.

1. Adenylate Cyclase, Nucleus, EC 4.6.1.1
   ATP -> cAMP + PPi + H+  (cytosol)
   Genes: aba:Acid345_2395 or bof:FQV39_14950 or oxy:HCG48_15465 or oac:Oscil6304_3947 or lfs:HFV01_24045 or pdi:BDI_3761 or fse:DI487_15820 or oxy:HCG48_24790 or aqd:D1816_19155 or oac:Oscil6304_5106 or ter:Tery_3412 or lep:Lepto7376_4199 or add:HUW48_09885 or rhl:LPU83_pLPU83d0820 or rga:RGR602_CH00817 or sulr:B649_05835 or camu:CA2015_3809 or len:LEP3755_10520 or same:SAMCFNEI73_pA0217

2. Adenosine 3',5'-Phosphate 5'-Nucleotidohydrolase, Nucleus, EC 3.1.4.17, 3.1.4.53
   H2O + cAMP -> AMP + H+  (cytosol)
   Genes: dor:Desor_1602 or nib:GU926_14025 or hsw:Hsw_4160 or hap:HAPS_2116 or nga:Ngar_c25140 or nvn:NVIE_028520 or ttk:TST_0459 or azz:DEW08_23490 or fsy:FsymDg_3445 or ccoh:SAMEA4530647_0482

3. Guanylate Cyclase, Nucleus, EC 4.6.1.1, 4.6.1.2
   GTP -> cGMP + PPi + H+  (cytosol)
   Genes: aba:Acid345_2395 or bof:FQV39_14950 or oxy:HCG48_15465 or oac:Oscil6304_3947 or lfs:HFV01_24045 or pdi:BDI_3761 or fse:DI487_15820 or oxy:HCG48_24790 or aqd:D1816_19155 or oac:Oscil6304_5106 or ter:Tery_3412 or lep:Lepto7376_4199 or add:HUW48_09885 or rhl:LPU83_pLPU83d0820 or rga:RGR602_CH00817 or sulr:B649_05835 or camu:CA2015_3809 or len:LEP3755_10520 or same:SAMCFNEI73_pA0217

4. Sulfate Adenylyltransferase, EC 2.7.7.4
   APS + PPi -> ATP + Sulfate  (cytosol)
   Genes: bra:BRADO1063 or pdi:BDI_0796 or pdi:BDI_0795 or rpb:RPB_1042 or star:G3545_22785 or aol:S58_11700 or pmob:HG718_01310 or cdq:BOQ54_18705

5. Adenylylsulfate Kinase, EC 2.7.1.25
   ATP + APS <-> 3-phosphoadenylylsulfate + ADP + H+  (cytosol)
   Genes: bra:BRADO1063 or bfg:BF638R_1678 or rpb:RPB_1042 or star:G3545_22785 or aol:S58_11700 or pmob:HG718_01310 or cdq:BOQ54_18705

6. Adp-Ribose Pyrophosphatase, EC 3.6.1.-, 3.6.1.13, 3.6.1.21
   ADPribose + H2O -> ribose-5-phosphate + AMP + 2 H+  (cytosol)
   Genes: alus:STSP2_00146 or bcac:CGC64_17095

7. 2'-Deoxyinosine-5'-triphosphate pyrophosphohydrolase, EC 3.6.1.-, 3.6.1.19
   dITP + H2O -> dIMP + PPi + 2 H+  (cytosol)
   Genes: pdi:BDI_3792 or parc:CI960_21225

8. XTP pyrophosphohydrolase, EC 3.6.1.-, 3.6.1.19, 3.6.1.66
   XTP + H2O -> XMP + PPi + 2 H+  (cytosol)
   Genes: pdi:BDI_3792 or parc:CI960_21225

9. Xanthosine 5'-Phosphate Phosphohydrolase, EC 3.1.3.5
   H2O + XMP -> Phosphate + Xanthosine  (cytosol)
   Genes: gpa:GPA_27650 or pdi:BDI_2635

10. RXN0-363, EC 3.2.2.1, 3.2.2.8
   Xanthosine + H2O <-> D-Ribose + XAN  (cytosol)
   Genes: pdi:BDI_1655

11. Xmp:Pyrophosphate Phosphoribosyltransferase, EC 2.4.2.22, 2.4.2.8
   PRPP + XAN -> PPi + H+ + XMP  (cytosol)
   Genes: paeu:BN889_05176 or pdi:BDI_1502 or parc:CI960_14595

12. Gmp Synthetase, EC 6.3.4.1, 6.3.5.2
   ATP + NH3 + XMP -> PPi + AMP + 3 H+ + GMP  (cytosol)
   Genes: pdi:BDI_1829 or chv:CHELV3228_0390 or pdi:BDI_1828

13. ATP:guanosine 5'-phosphotransferase, EC 2.7.1.73
   Guanosine + ATP <-> GMP + ADP + H+  (cytosol)
   Genes: mfc:BRM9_1693

14. Guanylate Kinase, EC 2.7.4.8
   ATP + H+ + GMP <-> ADP + GDP  (cytosol)
   Genes: rbc:BN938_1741 or pdi:BDI_0156

15. 5'-AMP nucleotidase, EC 3.1.3.5
   H2O + GMP <-> Phosphate + Guanosine  (cytosol)
   Genes: gpa:GPA_27650 or pdi:BDI_2635

16. Guanosine ribohydrolase, EC 3.2.2.1
   H2O + Guanosine <-> Guanine + beta-D-Ribofuranose  (cytosol)
   Genes: pdi:BDI_1655

17. Diphosphate 5-Phospho-Alpha-D-Ribosyltransferase, EC 2.4.2.22, 2.4.2.7, 2.4.2.8
   PRPP + Guanine -> PPi + H+ + GMP  (cytosol)
   Genes: paeu:BN889_05176 or pdi:BDI_1502 or parc:CI960_14595

18. Guanine Deaminase, EC 3.5.4.3
   H2O + H+ + Guanine -> NH3 + XAN  (cytosol)
   Genes: pdi:BDI_1128

19. Xanthosine:Orthophosphate Ribosyltransferase, EC 2.4.2.-, 2.4.2.1
   XAN + Ribose 1-phosphate -> Phosphate + Xanthosine  (cytosol)
   Genes: parc:CI960_09140

20. Deoxyguanosine:orthophosphate ribosyltransferase, EC 2.4.2.1, 2.4.2.4
   Guanine + deoxyribose-1-phosphate -> Phosphate + Deoxyguanosine  (cytosol)
   Genes: parc:CI960_09140

21. dGTP triphosphohydrolase, EC 3.1.5.1
   dGTP + H2O <-> Deoxyguanosine + Triphosphate + H+  (cytosol)
   Genes: parc:CI960_22985

22. Purine Nucleoside Phosphorylase, EC 2.4.2.1, 2.4.2.15
   Guanine + Ribose 1-phosphate -> Phosphate + Guanosine  (cytosol)
   Genes: parc:CI960_09140

23. Inosinase, EC 3.2.2.1, 3.2.2.2
   H2O + Inosine <-> HYXN + beta-D-Ribofuranose  (cytosol)
   Genes: pdi:BDI_1655

24. Hypoxanthine Phosphoribosyltransferase, EC 2.4.2.8
   PRPP + HYXN -> PPi + H+ + IMP  (cytosol)
   Genes: paeu:BN889_05176 or parc:CI960_14595

25. Inosine Kinase, EC 2.7.1.73
   Inosine + ATP <-> IMP + ADP + H+  (cytosol)
   Genes: mfc:BRM9_1693

26. 5'-AMP nucleotidase, EC 3.1.3.5, 3.1.3.99
   H2O + IMP <-> Phosphate + Inosine  (cytosol)
   Genes: gpa:GPA_27650 or pdi:BDI_2635

27. ADENYLOSUCCINATE-SYNTHASE-RXN, EC 6.3.4.4
   GTP + L-Aspartate + IMP -> Adenylosuccinate + Phosphate + GDP + 2 H+  (cytosol)
   Genes: parc:CI960_02370

28. 6-N-(1,2-dicarboxyethyl)AMP AMP-lyase, EC 4.3.2.2
   Adenylosuccinate <-> AMP + Fumarate  (cytosol)
   Genes: parc:CI960_01765

29. 6-N-(1,2-Dicarboxyethyl)Amp Amp-Lyase, EC 4.3.2.2
   SAICAR <-> Fumarate + AICAR  (cytosol)
   Genes: parc:CI960_01765

30. 10-Formyltetrahydrofolate:5'-phosphoribosyl-5-amino-4-, EC 2.1.2.3
   10-Formyltetrahydrofolate + AICAR <-> FAICAR + Tetrahydrofolate  (cytosol)
   Genes: pdi:BDI_1885 or bvu:BVU_1693

31. Phosphoribosylglycinamide Formyltransferase, EC 2.1.2.2
   10-Formyltetrahydrofolate + GAR <-> H+ + Tetrahydrofolate + N-Formyl-GAR  (cytosol)
   Genes: pdi:BDI_3578 or pdi:BDI_2826

32. Phosphoribosylformylglycinamidine Synthase, EC 6.3.5.3
   H2O + ATP + L-Glutamine + N-Formyl-GAR -> 5'-Phosphoribosylformylglycinamidine + ADP + Phosphate + L-Glutamate + H+  (cytosol)
   Genes: pdi:BDI_2525

33. Phosphoribosylformylglycinamidine Cyclo-Ligase, EC 6.3.3.1
   ATP + 5'-Phosphoribosylformylglycinamidine <-> AIR + ADP + Phosphate + H+  (cytosol)
   Genes: bdh:GV66_00520

34. IMP 1,2-hydrolase (decyclizing), EC 2.1.2.3, 3.5.4.10
   FAICAR -> H2O + IMP  (cytosol)
   Genes: pdi:BDI_1885 or bvu:BVU_1693

35. IMP dehydrogenase, EC 1.1.1.205
   H2O + NAD + IMP <-> NADH + H+ + XMP  (cytosol)
   Genes: pdi:BDI_2393 or tha:TAM4_493 or pdi:BDI_0090 or ncl:C5F47_08225 or mka:MK1600

36. GMP synthase, EC 6.3.5.2
   H2O + ATP + L-Glutamine + XMP -> PPi + AMP + L-Glutamate + 3 H+ + GMP  (cytosol)
   Genes: pdi:BDI_1829 or chv:CHELV3228_0390 or pdi:BDI_1828

37. Inosine:Phosphate Alpha-D-Ribosyltransferase, EC 2.4.2.1, 2.4.2.15
   HYXN + Ribose 1-phosphate -> Phosphate + Inosine  (cytosol)
   Genes: parc:CI960_09140

38. Deoxyinosine:orthophosphate ribosyltransferase, EC 2.4.2.1, 2.4.2.4
   HYXN + deoxyribose-1-phosphate -> Deoxyinosine + Phosphate  (cytosol)
   Genes: parc:CI960_09140

39. N-Ribosyladenine Ribohydrolase, EC 3.2.2.1, 3.2.2.7
   Adenosine + H2O <-> Adenine + beta-D-Ribofuranose  (cytosol)
   Genes: pdi:BDI_1655

40. ADENPRIBOSYLTRAN-RXN, EC 2.4.2.7, 2.4.2.8
   PRPP + Adenine -> PPi + AMP + H+  (cytosol)
   Genes: paeu:BN889_05176 or parc:CI960_14595

41. Amp Phosphoribohydrolase, EC 3.2.2.4
   H2O + AMP <-> alpha-D-Ribose 5-phosphate + Adenine  (cytosol)
   Genes: pdi:BDI_1116 or gag:Glaag_1138

42. Purine Nucleoside Phosphorylase, EC 2.4.2.1
   Phosphate + Adenosine <-> Adenine + Ribose 1-phosphate  (cytosol)
   Genes: parc:CI960_09140

43. Deoxyadenosine:orthophosphate ribosyltransferase, EC 2.4.2.1
   Adenine + deoxyribose-1-phosphate -> Phosphate + Deoxyadenosine  (cytosol)
   Genes: parc:CI960_09140

44. GTP diphosphohydrolase (diphosphate-forming), EC 3.6.1.19, 3.6.1.8
   H2O + GTP -> PPi + 2 H+ + GMP  (cytosol)
   Genes: pdi:BDI_3792 or parc:CI960_21225

45. Inosine 5'-triphosphate pyrophosphohydrolase, EC 3.6.1.-, 3.6.1.19, 3.6.1.8
   ITP + H2O -> PPi + 2 H+ + IMP  (cytosol)
   Genes: pdi:BDI_3792 or parc:CI960_21225

46. Gtp Diphosphokinase, EC 2.7.6.5
   ATP + GTP <-> Guanosine 5'-triphosphate,3'-diphosphate + AMP + 2 H+  (cytosol)
   Genes: pdi:BDI_2052 or pdi:BDI_2550

47. Guanosine-5'-Triphosphate,3'-Diphosphate Pyrophosphatase, EC 3.6.1.11, 3.6.1.40
   H2O + Guanosine 5'-triphosphate,3'-diphosphate -> Phosphate + H+ + Guanosine 3',5'-bis(diphosphate)  (cytosol)
   Genes: tav:G4V39_10830 or top:TOPB45_0837 or tid:Thein_0147 or thet:F1847_00030

48. Guanosine-3',5'-bis(diphosphate) 3'-pyrophosphohydrolase, EC 3.1.7.2
   Guanosine 3',5'-bis(diphosphate) + H2O -> GDP + PPi  (cytosol)
   Genes: pdi:BDI_2052 or pdi:BDI_2550

49. 3.6.4.9-RXN, EC 3.6.1.15, 3.6.1.3, 3.6.1.5
   H2O + ATP -> ADP + Phosphate + H+  (cytosol)
   Genes: cil:EG358_12285 or cia:BEN51_12455 or pfre:RM25_2285 or anx:ACH33_10165 or parc:CI960_08260

50. 5'-Nucleotidase, EC 3.1.3.5
   H2O + AMP -> Phosphate + Adenosine  (cytosol)
   Genes: gpa:GPA_27650 or pdi:BDI_2635

51. 2'-Deoxyadenosine 5'-monophosphate phosphohydrolase, EC 3.1.3.5
   dAMP + H2O -> Deoxyadenosine + Phosphate  (cytosol)
   Genes: gpa:GPA_27650 or pdi:BDI_2635

52. 2'-Deoxyguanosine 5'-diphosphate:oxidized-thioredoxin, EC 1.17.4.1
   GDP + trdrd <-> H2O + dGDP + trdox  (cytosol)
   Genes: amt:Amet_4520 or pdi:BDI_0002

53. Dgmp Phosphotransferase, EC 2.7.4.12, 2.7.4.8
   ATP + H+ + dGMP <-> dGDP + ADP  (cytosol)
   Genes: rbc:BN938_1741 or pdi:BDI_0156

54. dATP:pyruvate O2-phosphotransferase, EC 2.7.1.40
   Phosphoenolpyruvate + H+ + dGDP <-> Pyruvate + dGTP  (cytosol)
   Genes: pdi:BDI_3302

55. GTP:pyruvate 2-O-phosphotransferase, EC 2.7.1.40
   GDP + Phosphoenolpyruvate + H+ <-> Pyruvate + GTP  (cytosol)
   Genes: pdi:BDI_3302

56. dATP:pyruvate 2-O-phosphotransferase, EC 2.7.1.40
   Phosphoenolpyruvate + H+ + dADP <-> dATP + Pyruvate  (cytosol)
   Genes: pdi:BDI_3302

57. 2'-Deoxyguanosine 5'-triphosphate diphosphohydrolase, EC 3.6.1.-, 3.6.1.19
   H2O + dGTP -> dGMP + PPi + 2 H+  (cytosol)
   Genes: pdi:BDI_3792 or parc:CI960_21225

58. 2'-Deoxyguanosine 5'-monophosphate phosphohydrolase, EC 3.1.3.5
   H2O + dGMP -> Phosphate + Deoxyguanosine  (cytosol)
   Genes: gpa:GPA_27650 or pdi:BDI_2635

59. 2'-Deoxyadenosine 5'-diphosphate:oxidized-thioredoxin, EC 1.17.4.1
   ADP + trdrd <-> dADP + H2O + trdox  (cytosol)
   Genes: amt:Amet_4520 or pdi:BDI_0002

60. Atp:Damp Phosphotransferase, EC 2.7.4.11, 2.7.4.3
   ATP + H+ + dAMP <-> ADP + dADP  (cytosol)
   Genes: pdi:BDI_1898

61. Phosphoribosylaminoimidazole-Succinocarboxamide Synthetase, EC 6.3.2.6
   5'-Phosphoribosyl-4-carboxy-5-aminoimidazole + ATP + L-Aspartate -> ADP + Phosphate + 2 H+ + SAICAR  (cytosol)
   Genes: parc:CI960_15040

62. APS:ATP adenylyltransferase, EC 2.7.7.53
   ATP + APS -> AppppA + Sulfate + H+  (cytosol)
   Genes: paeq:R50912_01205 or nac:AQV86_01485

63. ADP:ATP adenylyltransferase, EC 2.7.7.53
   ATP + ADP -> Phosphate + H+ + AppppA  (cytosol)
   Genes: paeq:R50912_01205 or nac:AQV86_01485

64. Bis(5'-Adenosyl)-Triphosphatase, EC 3.6.1.29
   ApppA + H2O -> ADP + AMP + H+  (cytosol)
   Genes: kba:A0U89_01885

65. Glutamine Ribosylpyrophosphate 5-Phosphate Amidotransferase, EC 2.4.2.14
   H2O + L-Glutamine + PRPP -> 5-Phosphoribosylamine + PPi + L-Glutamate + H+  (cytosol)
   Genes: pdi:BDI_0578 or pdi:BDI_0310

66. Phosphoribosylglycinamide Synthetase, EC 6.3.4.13
   ATP + Glycine + 5-Phosphoribosylamine -> ADP + Phosphate + H+ + GAR  (cytosol)
   Genes: pdi:BDI_3095

67. 5-carboxyamino-1-(5-phospho-D-ribosyl)imidazole carboxymutase, EC 5.4.99.18
   5'-Phosphoribosyl-4-carboxy-5-aminoimidazole -> 5-phosphoribosyl-5-carboxyaminoimidazole + H+  (cytosol)
   Genes: pdi:BDI_3172

68. Adenylokinase, EC 2.7.4.3
   ATP + AMP + H+ <-> 2 ADP  (cytosol)
   Genes: pdi:BDI_1898

Subsystem: Purine metabolism